One subsystem of LLm1 (Chrats-Melkonian/mi_cheese), a genome-scale metabolic model of an organism or community that the file does not name: 3 reactions and 4 genes.
The model file names no subsystems; reactions are grouped by the subsystem or pathway that their identifiers have in BiGG, VMH, KEGG or MetaCyc, so a group may be only a fragment of its pathway.

1. L-alanine dehydrogenase, EC 1.4.1.1
   L-Alanine + H2O + NAD+ → H+ + NADH + Ammonium + Pyruvate  (cytosol)
   Genes: CHCC10675_ID_72_1

2. Pyridoxal-5-phosphate synthase
   Glyceraldehyde 3-phosphate + L-Glutamine + Alpha-D-Ribose 5-phosphate → L-Glutamate + H+ + 3 H2O + Phosphate + Pyridoxal 5'-phosphate  (cytosol)

3. Ornithine transacetylase, EC 2.3.1.35
   N2-Acetyl-L-ornithine + L-Glutamate ⇌ N-Acetyl-L-glutamate + Ornithine  (cytosol)
   Genes: CHCC10675_ID_18_23 or CHCC10675_ID_18_24 or CHCC10675_ID_20_15

Genes: CHCC10675_ID_72_1, CHCC10675_ID_18_23, CHCC10675_ID_18_24, CHCC10675_ID_20_15

Subsystem: Amino Acid Metabolism